One subsystem of AGORA2 Escherichia coli STEC DG131 3, a genome-scale metabolic model of Escherichia coli STEC DG131 3, version 2.01: 12 reactions and 10 genes.

reaction | equation | compartment | EC | gene rule | PMID
3-methyl-2-oxobutanoate hydroxymethyltransferase | 3-methyl-2-oxobutanoate + H2O + 5,10-Methylenetetrahydrofolate -> 2-Dehydropantoate + 5,6,7,8-Tetrahydrofolate | cytosol | 2.1.2.11 | 754086.3.649.peg | -
2-dehydropantoate 2-reductase | 2-Dehydropantoate + H+ + NADPH -> NADP+ + (R)-Pantoate | cytosol | 1.1.1.169 | 754086.3.993.peg | -
pantothenate synthase | beta-alanine + ATP + (R)-Pantoate -> AMP + H+ + (R)-Pantothenate + Diphosphate | cytosol | 6.3.2.1 | 754086.3.648.peg | -
Pantothenate Kinase | ATP + (R)-Pantothenate -> D-4-Phosphopantothenate + ADP + H+ | cytosol | 2.7.1.33 | 754086.3.5246_7.peg | -
Phosphopantothenate-Cysteine Ligase | D-4-Phosphopantothenate + ATP + L-cysteine -> N-((R)-4-Phosphopantothenoyl)-L-cysteine + AMP + H+ + Diphosphate | cytosol | 6.3.2.-, 6.3.2.5 | BD81_RS23870 | -
Phosphopantothenoylcysteine Decarboxylase | N-((R)-4-Phosphopantothenoyl)-L-cysteine + H+ -> CO2 + Pantetheine 4-phosphate | cytosol | 4.1.1.36 | 754086.3.4846.peg | -
Phosphopantetheine Adenylyltransferase (Ec 2.7.7.3) | ATP + H+ + Pantetheine 4-phosphate -> Dephospho-CoA + Diphosphate | cytosol | - | 754086.3.4841_15.peg | -
Dephospho Coenzyme A Kinase | ATP + Dephospho-CoA -> ADP + CoA + H+ | cytosol | 2.7.1.24 | 754086.3.617_12.peg | -
ATP:Pantothenate 4-Phosphotransferase | ATP + pantetheine <-> ADP + H+ + Pantetheine 4-phosphate | cytosol | 2.7.1.33 | 754086.3.5246_7.peg | -
(R)-4-Phosphopantothenate:L-Cysteine Ligase Ec:6.3.2.5 | D-4-Phosphopantothenate + CTP + L-cysteine -> N-((R)-4-Phosphopantothenoyl)-L-cysteine + CMP + H+ + Diphosphate | cytosol | 6.3.2.5 | 754086.3.4846.peg | -
acyl-carrier protein synthase | apoprotein + CoA -> acyl carrier protein + H+ + adenosine 3,5-bismonophosphate(4-) | cytosol | 2.7.8.7 | BD81_RS18335 | -
[acyl-carrier-protein] phosphodiesterase | acyl carrier protein + H2O -> apoprotein + H+ + Pantetheine 4-phosphate | cytosol | 3.1.4.14 | BD81_RS04860 | -

Genes: BD81_RS18335, BD81_RS04860, 754086.3.617_12.peg, 754086.3.993.peg, 754086.3.649.peg, 754086.3.648.peg, 754086.3.5246_7.peg, 754086.3.4846.peg, BD81_RS23870, 754086.3.4841_15.peg

Subsystem: CoA synthesis